# Pinene, camphor and geraniol degradation - Pandoraea pnomenusa 3kgm
KEGG pathway ppk00907
Organism: Pandoraea pnomenusa 3kgm (Prokaryotes > Bacteria > Betaproteobacteria > Pandoraea)
Projected from a reference pathway through KEGG orthologs, so not all of it need apply to this organism.
Class: Metabolism > Metabolism of terpenoids and polyketides

Reactions
3-Hydroxy-3-(4-methylpent-3-en-1-yl)glutaryl-CoA => 7-Methyl-3-oxo-6-octenoyl-CoA. 3-Hydroxy-3-(4-methylpent-3-en-1-yl)glutaryl-CoA <=> 7-Methyl-3-oxo-6-octenoyl-CoA + Acetate (R08090, EC 4.1.3.4). Catalysed by hydroxymethylglutaryl-CoA lyase: U875_21730.
7-Methyl-3-oxo-6-octenoyl-CoA => 5-Methylhex-4-enoyl-CoA. 7-Methyl-3-oxo-6-octenoyl-CoA + CoA <=> 5-Methylhex-4-enoyl-CoA + Acetyl-CoA (R08091, EC 2.3.1.16). Catalysed by acetyl-CoA acyltransferase: U875_00975, U875_19660.
(2E)-5-Methylhexa-2,4-dienoyl-CoA => 3-Hydroxy-5-methylhex-4-enoyl-CoA. (2E)-5-Methylhexa-2,4-dienoyl-CoA + H2O <=> 3-Hydroxy-5-methylhex-4-enoyl-CoA (R08093, EC 4.2.1.17). Catalysed by enoyl-CoA hydratase: U875_01425.
5-Methyl-3-oxo-4-hexenoyl-CoA => 3-Methylcrotonyl-CoA. 5-Methyl-3-oxo-4-hexenoyl-CoA + CoA <=> 3-Methylcrotonyl-CoA + Acetyl-CoA (R08095, EC 2.3.1.16). Catalysed by acetyl-CoA acyltransferase: U875_00975, U875_19660.
cis-2-Methyl-5-isopropylhexa-2,5-dienoyl-CoA => 3-Hydroxy-2,6-dimethyl-5-methylene-heptanoyl-CoA. cis-2-Methyl-5-isopropylhexa-2,5-dienoyl-CoA + H2O <=> 3-Hydroxy-2,6-dimethyl-5-methylene-heptanoyl-CoA (R06411, EC 4.2.1.17). Catalysed by enoyl-CoA hydratase: U875_01425.
trans-2-Methyl-5-isopropylhexa-2,5-dienoyl-CoA => 3-Hydroxy-2,6-dimethyl-5-methylene-heptanoyl-CoA. trans-2-Methyl-5-isopropylhexa-2,5-dienoyl-CoA + H2O <=> 3-Hydroxy-2,6-dimethyl-5-methylene-heptanoyl-CoA (R06412, EC 4.2.1.17). Catalysed by enoyl-CoA hydratase: U875_01425.
